iCTH775 (maranasgroup/iCTH669): Alanine and Aspartate Metabolism
Organism: an organism or community that the file does not name
5 reactions and 12 genes.
The model file names no subsystems; reactions are grouped by the subsystem or pathway that their identifiers have in BiGG, VMH, KEGG or MetaCyc, so a group may be only a fragment of its pathway.

1. Alanine racemase, EC 5.1.1.1
   L Alanine c → D Alanine c  (cytosol)
   Genes: CLO1313_RS01490_CDS_1 [CLO1313_RS01490] or CLO1313_RS07230_CDS_1 [CLO1313_RS07230]

2. Aspartyl-tRNA(Asn) amidotransferase, EC 6.3.5.6
   asptrnaasn_c + ATP_c + L Glutamine c + H2O_c → ADP_c + Asn tRNAAsn c + L Glutamate c + H plus c + Phosphate_c  (cytosol)
   Genes: CLO1313_RS06010_CDS_1 [CLO1313_RS06010] or CLO1313_RS06015_CDS_1 [CLO1313_RS06015] or CLO1313_RS11710_CDS_1 [CLO1313_RS11710] or CLO1313_RS06020_CDS_1 [CLO1313_RS06020] or CLO1313_RS11705_CDS_1 [CLO1313_RS11705] or CLO1313_RS11715_CDS_1 [CLO1313_RS11715]

3. Aspartate transaminase, EC 2.6.1.1
   L Glutamate c + Oxaloacetate_c → 2 Oxoglutarate c + L Aspartate c  (cytosol)
   Genes: Cthe_0580 or Cthe_0755

4. Asparagine synthetase, EC 6.3.1.1, 6.3.5.4
   L Aspartate c + ATP_c + NH3_c → AMP_c + L Asparagine c + 2 H plus c + PPi_c  (cytosol)
   Genes: CLO1313_RS10960_CDS_1 [CLO1313_RS10960] or CLO1313_RS08490_CDS_1 [CLO1313_RS08490]

5. Asparagine synthase (glutamine-hydrolysing), EC 6.3.5.4
   L Aspartate c + ATP_c + L Glutamine c + H2O_c → AMP_c + L Asparagine c + L Glutamate c + 2 H plus c + PPi_c  (cytosol)
   Genes: CLO1313_RS08490_CDS_1 [CLO1313_RS08490] or CLO1313_RS10960_CDS_1 [CLO1313_RS10960]